One subsystem of Lactobacillus salivarius strain KLW010 (Tjmoutinho/Lactobacillus), a genome-scale metabolic model of Ligilactobacillus salivarius: 3 reactions and 3 genes.
The model file names no subsystems; reactions are grouped by the subsystem or pathway that their identifiers have in BiGG, VMH, KEGG or MetaCyc, so a group may be only a fragment of its pathway.

1. alanine racemase, EC 5.1.1.1
   L-Alanine ⇌ D-Alanine  (cytosol)
   Genes: 1624__SBML_DOTdSBML_DOT__peg_._2379 or 1624__SBML_DOTdSBML_DOT__peg_._38

2. D-Alanine:2-oxoglutarate aminotransferase, EC 2.6.1.21
   2-Oxoglutarate + D-Alanine ⇌ Pyruvate + D-Glutamate  (cytosol)
   Genes: 1624__SBML_DOTdSBML_DOT__peg_._1451

3. D-AlanineD-Alanine ligase (ADP-forming), EC 6.3.2.4
   ATP + 2 D-Alanine → ADP + Phosphate + H+ + Ala-Ala  (cytosol)

Genes: 1624__SBML_DOTdSBML_DOT__peg_._1451, 1624__SBML_DOTdSBML_DOT__peg_._2379, 1624__SBML_DOTdSBML_DOT__peg_._38

Subsystem: D-Alanine metabolism